One subsystem of KBase model GCF_000177235.2, a genome-scale metabolic model of Evansella cellulosilytica DSM 2522: 22 reactions and 34 genes.
The model file names no subsystems; reactions are grouped by the subsystem or pathway that their identifiers have in BiGG, VMH, KEGG or MetaCyc, so a group may be only a fragment of its pathway.

- ATP + L-Aspartate <-> ADP + 4-Phospho-L-aspartate in the cytosol. ATP:L-aspartate 4-phosphotransferase (EC 2.7.2.4), encoded by BCELL_RS15595 and BCELL_RS12085 and BCELL_RS04425.
- NADPH + H+ + 4-Phospho-L-aspartate -> NADP + Phosphate + L-Aspartate4-semialdehyde in the cytosol. L-Aspartate-4-semialdehyde:NADP+ oxidoreductase (phosphorylating) (EC 1.2.1.11), encoded by BCELL_RS12090.
- NAD + L-Homoserine <-> NADH + H+ + L-Aspartate4-semialdehyde in the cytosol. L-Homoserine:NAD+ oxidoreductase (EC 1.1.1.3), encoded by BCELL_RS17140 and BCELL_RS20580 and BCELL_RS16570.
- NADP + L-Homoserine <-> NADPH + H+ + L-Aspartate4-semialdehyde in the cytosol. L-Homoserine:NADP+ oxidoreductase (EC 1.1.1.3), encoded by BCELL_RS17140 and BCELL_RS20580 and BCELL_RS16570.
- ATP + Glycerate <-> ADP + H+ + 3-Phosphoglycerate in the cytosol. ATP:(R)-glycerate 3-phosphotransferase (EC 2.7.1.31), encoded by BCELL_RS06835.
- NAD + 3-Phosphoglycerate <-> NADH + H+ + 3-Phosphonooxypyruvate in the cytosol. 3-Phospho-D-glycerate:NAD+ 2-oxidoreductase (EC 1.1.1.95), encoded by BCELL_RS03210 and BCELL_RS11725 and BCELL_RS04495.
- 2-Oxoglutarate + phosphoserine <-> L-Glutamate + 3-Phosphonooxypyruvate in the cytosol. 3-Phosphoserine:2-oxoglutarate aminotransferase (EC 2.6.1.52), encoded by BCELL_RS07425.
- NADP + Glycerate <-> NADPH + H+ + Hydroxypyruvate in the cytosol. D-Glycerate:NADP+ 2-oxidoreductase (EC 1.1.1.79, 1.1.1.81), encoded by BCELL_RS10190 and BCELL_RS06830.
- NAD + Glycerate <-> NADH + H+ + Hydroxypyruvate in the cytosol. D-Glycerate:NAD+ 2-oxidoreductase (EC 1.1.1.26, 1.1.1.29, 1.1.1.81), encoded by BCELL_RS10190 and BCELL_RS06830.
- ATP + L-Homoserine <-> ADP + H+ + O-Phospho-L-homoserine in the cytosol. ATP:L-homoserine O-phosphotransferase (EC 2.7.1.39), encoded by BCELL_RS20590.
- H2O + O-Phospho-L-homoserine -> Phosphate + L-Threonine in the cytosol. O-phospho-L-homoserine phosphate-lyase (adding water;L-threonine-forming) (EC 4.2.3.1, 4.2.99.2), encoded by BCELL_RS20585.
- L-Threonine -> NH3 + 2-Oxobutyrate in the cytosol. L-threonine ammonia-lyase (2-oxobutanoate-forming) (EC 4.3.1.19), encoded by BCELL_RS10175.
- NAD + L-Threonine <-> NADH + H+ + L-2-Amino-acetoacetate in the cytosol. L-Threonine:NAD+ oxidoreductase (EC 1.1.1.103), encoded by BCELL_RS11985.
- Acetyl-CoA + Glycine <-> CoA + L-2-Amino-acetoacetate in the cytosol. Acetyl-CoA:glycine C-acetyltransferase (EC 2.3.1.29), encoded by BCELL_RS11980.
- L-Threonine <-> Glycine + Acetaldehyde in the cytosol. L-threonine acetaldehyde-lyase (glycine-forming) (EC 4.1.2.5), encoded by BCELL_RS16370.
- H2O + Glycine + 5-10-Methylenetetrahydrofolate <-> L-Serine + Tetrahydrofolate in the cytosol. 5,10-Methylenetetrahydrofolate:glycine hydroxymethyltransferase (EC 2.1.2.1), encoded by BCELL_RS20140.
- L-Serine -> NH3 + Pyruvate in the cytosol. L-serine ammonia-lyase (EC 4.2.1.13, 4.3.1.17, 4.3.1.19), encoded by BCELL_RS12585 and BCELL_RS12590.
- L-Serine + Indoleglycerol phosphate -> H2O + L-Tryptophan + Glyceraldehyde3-phosphate in the cytosol. L-serine hydro-lyase [adding 1-C-(indol-3-yl)glycerol 3-phosphate; L-tryptophan and glyceraldehyde-3-phosphate-forming] (EC 4.2.1.20), encoded by BCELL_RS09420 and BCELL_RS09425 and BCELL_RS02735.
- Tetrahydrofolate + S-Aminomethyldihydrolipoylprotein -> NH3 + 5-10-Methylenetetrahydrofolate + Dihydrolipolprotein in the cytosol. S-aminomethyldihydrolipoylprotein:(6S)-tetrahydrofolate aminomethyltransferase (ammonia-forming) (EC 2.1.2.10), encoded by BCELL_RS17090 and BCELL_RS08495.
- NAD + Dihydrolipolprotein <-> NADH + H+ + Lipoylprotein in the cytosol. dihydrolipoylprotein:NAD+ oxidoreductase (EC 1.8.1.4), encoded by BCELL_RS15220 or BCELL_RS17090 or (BCELL_RS08505 and BCELL_RS17090 and BCELL_RS08500).
- Glycine + H+ + Lipoylprotein -> CO2 + S-Aminomethyldihydrolipoylprotein in the cytosol. glycine:lipoylprotein oxidoreductase (decarboxylating and acceptor-aminomethylating) (EC 1.4.4.2), encoded by BCELL_RS08505 or BCELL_RS08500.
- H2O + phosphoserine -> Phosphate + L-Serine in the cytosol. O-phospho-L-serine phosphohydrolase (EC 3.1.3.3), encoded by BCELL_RS01845 or (BCELL_RS06760 and BCELL_RS01190).

Subsystem: Glycine, serine and threonine metabolism